Gut microbiome atlas model msp_0714c: Phenylalanine metabolism
Organism: Selenomonas bovis (metagenomic species pangenome msp_0714c)
3 reactions.
The model file names no subsystems; reactions are grouped by the subsystem or pathway that their identifiers have in BiGG, VMH, KEGG or MetaCyc, so a group may be only a fragment of its pathway.

1. L-Phenylalanine:2-oxoglutarate aminotransferase (rxn00493), EC 2.6.1.1, 2.6.1.1, 2.6.1.9, 2.6.1.5, 2.6.1.57, 2.6.1.58, 2.6.1.9
   2-Oxoglutarate + L-Phenylalanine ⇌ L-Glutamate + Phenylpyruvate  (cytosol)

2. S-Adenosyl-L-methionine:caffeoyl-CoA 3-O-methyltransferase (rxn01426), EC 2.1.1.104
   S-Adenosyl-L-methionine + Caffeoyl-CoA → S-Adenosyl-homocysteine + H+ + Feruloyl-CoA  (cytosol)

3. Phenylacetate:CoA ligase (rxn01842), EC 6.2.1.30
   ATP + CoA + PACT → PPi + AMP + Phenylacetyl-CoA  (cytosol)